Path2Models BMID000000140611: Biosynthesis of vancomycin group antibiotics
Organism: Thiomicrospira crunogena (strain XCL-2)
1 reaction and 2 genes.
The model assigns no subsystems; reactions are grouped by the KEGG pathway of their KEGG reaction, so a group may be only a fragment of its pathway. Arrows are two-way because the pipeline did not curate directions.

- H2O + dTDP-4-dehydro-6-deoxy-alpha-D-glucose ⇌ dTDP-alpha-D-glucose in the intracellular. dTDPglucose 4,6-hydro-lyase (EC 4.2.1.46), encoded by Tcr_1462 or MetaCyc_GHE8_1499_MONOMER.